Porphyrin metabolism - Chlamydia trachomatis F/SW4
KEGG pathway cfs00860
Organism: Chlamydia trachomatis F/SW4 (Prokaryotes > Bacteria > Chlamydiota > Chlamydia)
Projected from a reference pathway through KEGG orthologs, so not all of it need apply to this organism.
Class: Metabolism > Metabolism of cofactors and vitamins

Porphyrins are a group of chemical compounds with the backbone ring structure consisting of four linked pyrrole units. Metal complexes of porphyrins, as well as those of corrinoids with the one-carbon shorter ring structure, play important biological roles. They include iron-containing heme, magnesium-containing chlorophyll, nickel-containing coenzyme F430 and cobalt-containing cobamide (such as vitamin B12 coenzyme) as shown in this map.

## Heme biosynthesis, plants and bacteria, glutamate => heme (module M00121, complete in this genome)
1) L-Glutamate => L-Glutamyl-tRNA(Glu). tRNA(Glu) + L-Glutamate + ATP <=> L-Glutamyl-tRNA(Glu) + Diphosphate + AMP (R05578, EC 6.1.1.17). Catalysed by glutamyl-tRNA synthetase: gltX (FSW4_4541).
2) L-Glutamyl-tRNA(Glu) => (S)-4-Amino-5-oxopentanoate. L-Glutamyl-tRNA(Glu) + NADPH + H+ <=> (S)-4-Amino-5-oxopentanoate + tRNA(Glu) + NADP+ (R04109, EC 1.2.1.70). Catalysed by glutamyl-tRNA reductase: hemA (FSW4_6741).
3) (S)-4-Amino-5-oxopentanoate => 5-Aminolevulinate. 5-Aminolevulinate <=> (S)-4-Amino-5-oxopentanoate (R02272, EC 5.4.3.8). Catalysed by glutamate-1-semialdehyde 2,1-aminomutase: hemL (FSW4_2111).
4) 5-Aminolevulinate => Porphobilinogen. 2 5-Aminolevulinate <=> Porphobilinogen + 2 H2O (R00036, EC 4.2.1.24). Catalysed by porphobilinogen synthase: hemB (FSW4_6441).
5) Porphobilinogen => Hydroxymethylbilane. 4 Porphobilinogen + H2O <=> Hydroxymethylbilane + 4 Ammonia (R00084, EC 2.5.1.61). Catalysed by hydroxymethylbilane synthase: hemC (FSW4_3011).
6) Hydroxymethylbilane => Uroporphyrinogen III. Hydroxymethylbilane <=> Uroporphyrinogen III + H2O (R03165, EC 4.2.1.75). Catalysed by uroporphyrinogen-III synthase: FSW4_4411.
7) Uroporphyrinogen III => Coproporphyrinogen III. Uroporphyrinogen III <=> Coproporphyrinogen III + 4 CO2 (R03197, EC 4.1.1.37). Catalysed by uroporphyrinogen decarboxylase: hemE (FSW4_7591).
8) Coproporphyrinogen III => Protoporphyrinogen IX. Coproporphyrinogen III + 2 S-Adenosyl-L-methionine <=> Protoporphyrinogen IX + 2 CO2 + 2 L-Methionine + 2 5'-Deoxyadenosine (R06895, EC 1.3.98.3). Catalysed by oxygen-independent coproporphyrinogen III oxidase: hemN_1 (FSW4_7581).
9) Protoporphyrinogen IX => Protoporphyrin. Protoporphyrinogen IX + 3 Oxygen <=> Protoporphyrin + 3 Hydrogen peroxide (R03222, EC 1.3.3.4). Catalysed by protoporphyrinogen/coproporphyrinogen III oxidase: hemG (FSW4_7571).
10) Protoporphyrin => Heme. Protoporphyrin + Fe2+ <=> Heme + 2 H+ (R00310, EC 4.98.1.1). Catalysed by protoporphyrin/coproporphyrin ferrochelatase: hemZ (FSW4_4941).

## Heme biosynthesis, bacteria, glutamyl-tRNA => coproporphyrin III => heme (module M00926, partly present)
1) L-Glutamyl-tRNA(Glu) => (S)-4-Amino-5-oxopentanoate. Reaction R04109 (hemA), as in step 2 of module M00121.
2) (S)-4-Amino-5-oxopentanoate => 5-Aminolevulinate. Reaction R02272 (hemL), as in step 3 of module M00121.
3) 5-Aminolevulinate => Porphobilinogen. Reaction R00036 (hemB), as in step 4 of module M00121.
4) Porphobilinogen => Hydroxymethylbilane. Reaction R00084 (hemC), as in step 5 of module M00121.
5) Hydroxymethylbilane => Uroporphyrinogen III. Reaction R03165 (FSW4_4411), as in step 6 of module M00121.
6) Uroporphyrinogen III => Coproporphyrinogen III. Reaction R03197 (hemE), as in step 7 of module M00121.
7) Coproporphyrinogen III => Coproporphyrin III. Coproporphyrinogen III + 3 Oxygen <=> Coproporphyrin III + 3 Hydrogen peroxide (R04178, EC 1.3.3.15). Catalysed by protoporphyrinogen/coproporphyrinogen III oxidase: hemG.
8) Coproporphyrin III => Fe-coproporphyrin III. Fe-coproporphyrin III + 2 H+ <=> Coproporphyrin III + Fe2+ (R11329, EC 4.99.1.9). Catalysed by protoporphyrin/coproporphyrin ferrochelatase: hemZ.
9) Fe-coproporphyrin III => Heme. Reaction R11522. No gene is listed for this step.

## Further reactions
  Uroporphyrinogen I => Coproporphyrinogen I. Uroporphyrinogen I <=> Coproporphyrinogen I + 4 CO2 (R04972, EC 4.1.1.37). Catalysed by uroporphyrinogen decarboxylase: hemE.

## Modules complete in this genome
  Heme biosynthesis, plants and bacteria, glutamate => heme (M00121)
